One subsystem of Clostridium_sp_M62 (aitorres2/Analysis-of-Metabolic-Interactions-in-a-Synthetic-Consortium-Including-Butyrogenic-Gut-Microbes), a genome-scale metabolic model of an organism or community that the file does not name: 8 reactions and 3 genes.

1. Amylomaltase (maltotriose), EC 2.4.1.25, 2.4.1.3
   Maltose + Amylotriose <-> D-Glucose + Maltotetraose  (cytosol)
   Genes: contig_35_186998_185553 or contig_35_113648_112164

2. Amylomaltase (maltotetraose), EC 2.4.1.25, 2.4.1.3
   Maltose + Maltotetraose <-> D-Glucose + Maltopentaose  (cytosol)
   Genes: contig_35_186998_185553 or contig_35_113648_112164

3. Amylomaltase (maltopentaose), EC 2.4.1.25, 2.4.1.3
   Maltose + Maltopentaose <-> D-Glucose + Maltohexaose  (cytosol)
   Genes: contig_35_186998_185553 or contig_35_113648_112164

4. Amylomaltase (maltohexaose), EC 2.4.1.25, 2.4.1.3
   Maltose + Maltohexaose <-> D-Glucose + Maltoheptaose  (cytosol)
   Genes: contig_35_186998_185553 or contig_35_113648_112164

5. alpha or beta glcosidase (acting on maltotridecaose), EC 3.2.1.1
   6 H2O + Maltotridecaose-e0 -> D-Glucose + 6 Maltose  (extracellular space)
   Genes: contig_36_58449_56905

6. alpha or beta glcosidase (acting on maltooctaose), EC 3.2.1.1
   3 H2O + Maltooctaose-e0 -> 4 Maltose  (extracellular space)
   Genes: contig_36_58449_56905

7. alpha or beta glcosidase (acting on maltohexose), EC 3.2.1.1
   2 H2O + Maltohexaose-e0 -> 3 Maltose  (extracellular space)
   Genes: contig_36_58449_56905

8. alpha or beta glcosidase (acting on maltoundecaose), EC 3.2.1.1
   5 H2O + Maltoundecaose-e0 -> D-Glucose + 5 Maltose  (extracellular space)
   Genes: contig_36_58449_56905

Genes: contig_35_186998_185553, contig_35_113648_112164, contig_36_58449_56905

Subsystem: starch degradation II